Pathway: One carbon pool by folate - Pseudomonas fluorescens Pf0-1
KEGG pathway pfo00670
Organism: Pseudomonas fluorescens Pf0-1 (Prokaryotes > Bacteria > other Gammaproteobacteria > Pseudomonas)
The steps and any description are KEGG's general ones. This genome's genes are matched to them by orthology.
Class: Metabolism > Metabolism of cofactors and vitamins

[C1-unit interconversion, prokaryotes (module M00140, partly present)]
Step 1: Tetrahydrofolate <=> 5,10-Methylenetetrahydrofolate. 5,10-Methylenetetrahydrofolate + Glycine + H2O <=> Tetrahydrofolate + L-Serine (R00945, EC 2.1.2.1). Catalysed by glycine hydroxymethyltransferase: glyA (Pfl01_5208), glyA (Pfl01_4877), glyA (Pfl01_2312).
Step 2: 5,10-Methylenetetrahydrofolate <=> 5,10-Methenyltetrahydrofolate. 5,10-Methylenetetrahydrofolate + NADP+ <=> 5,10-Methenyltetrahydrofolate + NADPH (R01220, EC 1.5.1.5). Catalysed by methylenetetrahydrofolate dehydrogenase (NADP+) / methenyltetrahydrofolate cyclohydrolase: folD (Pfl01_3699).
Step 3: 5,10-Methenyltetrahydrofolate <=> 10-Formyltetrahydrofolate. 5,10-Methenyltetrahydrofolate + H2O <=> 10-Formyltetrahydrofolate + H+ (R01655, EC 3.5.4.9). Catalysed by methylenetetrahydrofolate dehydrogenase (NADP+) / methenyltetrahydrofolate cyclohydrolase: folD.
Step 4: 10-Formyltetrahydrofolate <=> Tetrahydrofolate. Reaction R00943. No gene is listed for this step.

[Further reactions]
* 5-Methyltetrahydrofolate <=> Tetrahydrofolate. 5-Methyltetrahydrofolate + L-Homocysteine <=> Tetrahydrofolate + L-Methionine (R00946, EC 2.1.1.13). Catalysed by 5-methyltetrahydrofolate--homocysteine methyltransferase: Pfl01_3107.
* Tetrahydrofolate <=> 5,10-Methylenetetrahydrofolate. [Protein]-S8-aminomethyldihydrolipoyllysine + Tetrahydrofolate <=> Dihydrolipoylprotein + 5,10-Methylenetetrahydrofolate + Ammonia (R04125, EC 2.1.2.10). Catalysed by glycine cleavage system T protein (aminomethyltransferase): gcvT (Pfl01_5428), gcvT (Pfl01_4394).
* 5,10-Methylenetetrahydrofolate <=> Dihydrofolate. dUMP + 5,10-Methylenetetrahydrofolate <=> Dihydrofolate + dTMP (R02101, EC 2.1.1.45). Catalysed by thymidylate synthase: Pfl01_5373.
* Dihydrofolate <=> Tetrahydrofolate. Tetrahydrofolate + NAD+ <=> Dihydrofolate + NADH + H+ (R00936, EC 1.5.1.3). Catalysed by dihydrofolate reductase: folA (Pfl01_5361); dihydromonapterin reductase / dihydrofolate reductase: Pfl01_0892.
* Dihydrofolate <=> Tetrahydrofolate. Tetrahydrofolate + NADP+ <=> Dihydrofolate + NADPH + H+ (R00939, EC 1.5.1.3). Catalysed by dihydrofolate reductase: folA; dihydromonapterin reductase / dihydrofolate reductase: Pfl01_0892.
* 5,10-Methylenetetrahydrofolate => 5-Methyltetrahydrofolate. 5-Methyltetrahydrofolate + NAD+ <=> 5,10-Methylenetetrahydrofolate + NADH + H+ (R07168, EC 1.5.1.54). Catalysed by methylenetetrahydrofolate reductase (NADH): metF (Pfl01_5281).
* 5,10-Methenyltetrahydrofolate => Folinic acid. Folinic acid <=> 5,10-Methenyltetrahydrofolate + H2O (R02300, EC 2.1.2.10). Catalysed by glycine cleavage system T protein (aminomethyltransferase): gcvT.
* Folinic acid => 5,10-Methenyltetrahydrofolate. ATP + Folinic acid + H+ <=> ADP + Orthophosphate + 5,10-Methenyltetrahydrofolate (R02301, EC 6.3.3.2). Catalysed by 5-formyltetrahydrofolate cyclo-ligase: Pfl01_5438.
* 5,10-Methenyltetrahydrofolate => Tetrahydrofolate. 5'-Phosphoribosylglycinamide + 5,10-Methenyltetrahydrofolate + H2O <=> 5'-Phosphoribosyl-N-formylglycinamide + Tetrahydrofolate (R04326, EC 2.1.2.2). Catalysed by phosphoribosylglycinamide formyltransferase 1: Pfl01_1632.
* 10-Formyltetrahydrofolate => Tetrahydrofolate. 10-Formyltetrahydrofolate + H2O <=> Formate + Tetrahydrofolate (R00944, EC 3.5.1.10). Catalysed by formyltetrahydrofolate deformylase: purU (Pfl01_4436), Pfl01_5203.
* 10-Formyltetrahydrofolate => Tetrahydrofolate. L-Methionyl-tRNA + 10-Formyltetrahydrofolate <=> Tetrahydrofolate + N-Formylmethionyl-tRNA (R03940, EC 2.1.2.9). Catalysed by methionyl-tRNA formyltransferase: Pfl01_0016.
* 10-Formyltetrahydrofolate <=> Tetrahydrofolate. 10-Formyltetrahydrofolate + 5'-Phosphoribosylglycinamide <=> Tetrahydrofolate + 5'-Phosphoribosyl-N-formylglycinamide (R04325, EC 2.1.2.2). Catalysed by phosphoribosylglycinamide formyltransferase 1: Pfl01_1632.
* 10-Formyltetrahydrofolate <=> Tetrahydrofolate. 10-Formyltetrahydrofolate + 1-(5'-Phosphoribosyl)-5-amino-4-imidazolecarboxamide <=> Tetrahydrofolate + 1-(5'-Phosphoribosyl)-5-formamido-4-imidazolecarboxamide (R04560, EC 2.1.2.3). Catalysed by phosphoribosylaminoimidazolecarboxamide formyltransferase / IMP cyclohydrolase: Pfl01_0613.
* Folate => Tetrahydrofolate. Tetrahydrofolate + 2 NAD+ <=> Folate + 2 NADH + 2 H+ (R00937, EC 1.5.1.3). Catalysed by dihydrofolate reductase: folA.
* Folate => Tetrahydrofolate. Tetrahydrofolate + 2 NADP+ <=> Folate + 2 NADPH + 2 H+ (R00940, EC 1.5.1.3). Catalysed by dihydrofolate reductase: folA.
* Folate <=> Dihydrofolate. Dihydrofolate + NAD+ <=> Folate + NADH + H+ (R02235, EC 1.5.1.3). Catalysed by dihydrofolate reductase: folA.
* Folate <=> Dihydrofolate. Dihydrofolate + NADP+ <=> Folate + NADPH + H+ (R02236, EC 1.5.1.3). Catalysed by dihydrofolate reductase: folA.

[Modules complete in this genome]
* Tetrahydrofolate biosynthesis, GTP => THF (M00126)
* Cysteine biosynthesis, homocysteine + serine => cysteine (M00338)
* Betaine biosynthesis, choline => betaine (M00555)
* Glycine cleavage system (M00621)
